Cysteine and methionine metabolism in an organism or community that the file does not name
Subsystem of metabolic-reactions (AgileBioFoundry/synelcyc), a genome-scale metabolic model of an organism or community that the file does not name. It holds 4 reactions.
The model file names no subsystems; reactions are grouped by the subsystem or pathway that their identifiers have in BiGG, VMH, KEGG or MetaCyc, so a group may be only a fragment of its pathway.

1. 3.1.3.77-RXN (_3.1.3.77-RXN)
   5-(methylthio)-2,3-dioxopentyl 1-phosphate + H2O -> H+ + 1,2-dihydroxy-5-(methylthio)pent-1-en-3-one + phosphate  (CCO-CYTOSOL)
   Rhea 21701; KEGG R07395

2. 5-METHYLTHIOADENOSINE-PHOSPHORYLASE-RXN (_5-METHYLTHIOADENOSINE-PHOSPHORYLASE-RXN), EC 2.4.2.28
   S-methyl-5'-thioadenosine + phosphate -> adenine + S-methyl-5-thio-alpha-D-ribose 1-phosphate  (CCO-CYTOSOL)
   Rhea 11852; KEGG R01402

3. 5.3.1.23-RXN (_5.3.1.23-RXN)
   S-methyl-5-thio-alpha-D-ribose 1-phosphate -> 5-methylthioribulose 1-phosphate  (CCO-CYTOSOL)
   Rhea 19990; KEGG R04420

4. N-Formyl-L-methionine amidohydrolase (FORMYLMETHIONINE-DEFORMYLASE-RXN), EC 3.5.1.31
   H2O + N-formyl-L-methionine -> L-methionine + formate  (CCO-CYTOSOL)
   Rhea 17781; KEGG R00653